Pentose and glucuronate interconversions in an organism or community that the file does not name
Subsystem of S63_minglc_871_04-11-2021 (andreas-wagner-uzh/community-assembly-2022), a genome-scale metabolic model of an organism or community that the file does not name. It holds 5 reactions.
The model file names no subsystems; reactions are grouped by the subsystem or pathway that their identifiers have in BiGG, VMH, KEGG or MetaCyc, so a group may be only a fragment of its pathway.

1. Xylitol:NADP+ oxidoreductase (R01431)
   NADP + Xylitol ⇌ NADPH + H+ + xyl-D  (cytosol)

2. D-xylose:NADP+ 1-oxidoreductase (R01430)
   NADP + xyl-D ⇌ NADPH + H+ + D-Xylonolactone  (cytosol)

3. Xylitol:NADP+ 4-oxidoreductase (L-xylulose-forming) (R01904)
   NADP + Xylitol ⇌ NADPH + H+ + xylu-L  (cytosol)

4. xylitol:NAD oxidoreductase (R05831)
   NAD + Xylitol → NADH + H+ + xylu-L  (cytosol)

5. rxn07491 (R07676)
   NADP + galctn-L ⇌ NADPH + H+ + galur  (cytosol)